Pathway: Microbial metabolism in diverse environments - Clostridium tyrobutyricum
KEGG pathway ctyk01120
Organism: Clostridium tyrobutyricum (Prokaryotes > Bacteria > Clostridia > Clostridium)
Projected from a reference pathway through KEGG orthologs, so not all of it need apply to this organism.
Class: Pathway map

Pentose phosphate pathway, non-oxidative phase, fructose-6P => ribose-5P (module M00007, complete in this genome)
1. D-Fructose 6-phosphate + D-Glyceraldehyde 3-phosphate <=> D-Erythrose 4-phosphate + D-Xylulose 5-phosphate (R01067, EC 2.2.1.1). Catalysed by transketolase: CTK_C07540, CTK_C07550, tkt (CTK_C09210), CTK_C23750.
2. D-Erythrose 4-phosphate + D-Fructose 6-phosphate <=> Sedoheptulose 7-phosphate + D-Glyceraldehyde 3-phosphate. Sedoheptulose 7-phosphate + D-Glyceraldehyde 3-phosphate <=> D-Erythrose 4-phosphate + D-Fructose 6-phosphate (R08575, EC 2.2.1.2). Catalysed by transaldolase: CTK_C23740.
3. Sedoheptulose 7-phosphate + D-Glyceraldehyde 3-phosphate <=> D-Ribose 5-phosphate + D-Xylulose 5-phosphate (R01641, EC 2.2.1.1). Catalysed by transketolase: CTK_C07540, CTK_C07550, tkt, CTK_C23750.
4. D-Xylulose 5-phosphate <=> D-Ribulose 5-phosphate. D-Ribulose 5-phosphate <=> D-Xylulose 5-phosphate (R01529, EC 5.1.3.1). Catalysed by ribulose-phosphate 3-epimerase: rpe (CTK_C18350).
5. D-Ribulose 5-phosphate <=> D-Ribose 5-phosphate. D-Ribose 5-phosphate <=> D-Ribulose 5-phosphate (R01056, EC 5.3.1.6). Catalysed by ribose 5-phosphate isomerase A: rpiA (CTK_C07400); ribose 5-phosphate isomerase B: rpiB (CTK_C01400), CTK_C23730.

Phosphate acetyltransferase-acetate kinase pathway, acetyl-CoA => acetate (module M00579, complete in this genome)
1. Acetyl-CoA <=> Acetyl phosphate. Acetyl-CoA + Orthophosphate <=> CoA + Acetyl phosphate (R00230, EC 2.3.1.8). Catalysed by phosphate acetyltransferase: pta (CTK_C18230).
2. Acetyl phosphate <=> Acetate. ATP + Acetate <=> ADP + Acetyl phosphate (R00315, EC 2.7.2.1). Catalysed by acetate kinase: ack (CTK_C18220).

Reductive pentose phosphate cycle (Calvin cycle) (module M00165, partly present)
1. CO2 + D-Ribulose 1,5-bisphosphate <=> 3-Phospho-D-glycerate. Reaction R00024. No gene is listed for this step.
2. 3-Phospho-D-glycerate <=> 3-Phospho-D-glyceroyl phosphate. ATP + 3-Phospho-D-glycerate <=> ADP + 3-Phospho-D-glyceroyl phosphate (R01512, EC 2.7.2.3). Catalysed by phosphoglycerate kinase: pgk (CTK_C02260).
3. 3-Phospho-D-glyceroyl phosphate <=> D-Glyceraldehyde 3-phosphate. D-Glyceraldehyde 3-phosphate + Orthophosphate + NAD+ <=> 3-Phospho-D-glyceroyl phosphate + NADH + H+ (R01061, EC 1.2.1.12). Catalysed by glyceraldehyde 3-phosphate dehydrogenase (phosphorylating): gapA (CTK_C02250).
4. D-Glyceraldehyde 3-phosphate <=> Glycerone phosphate (R01015, EC 5.3.1.1). Catalysed by triosephosphate isomerase (TIM): tpiA (CTK_C02270), CTK_C23710.
5. D-Glyceraldehyde 3-phosphate + Glycerone phosphate <=> D-Fructose 1,6-bisphosphate. D-Fructose 1,6-bisphosphate <=> Glycerone phosphate + D-Glyceraldehyde 3-phosphate (R01068, EC 4.1.2.13). Catalysed by fructose-bisphosphate aldolase, class II: fba (CTK_C01890), CTK_C05370.
6. D-Fructose 1,6-bisphosphate <=> D-Fructose 6-phosphate. D-Fructose 1,6-bisphosphate + H2O <=> D-Fructose 6-phosphate + Orthophosphate (R00762, EC 3.1.3.11). Catalysed by fructose-1,6-bisphosphatase III: fbp (CTK_C11800).
7. D-Fructose 6-phosphate + D-Glyceraldehyde 3-phosphate <=> D-Erythrose 4-phosphate + D-Xylulose 5-phosphate. Reaction R01067 (CTK_C07540, CTK_C07550, tkt, CTK_C23750), as in step 1 of module M00007.
8. D-Erythrose 4-phosphate + Glycerone phosphate <=> Sedoheptulose 1,7-bisphosphate. Sedoheptulose 1,7-bisphosphate <=> Glycerone phosphate + D-Erythrose 4-phosphate (R01829, EC 4.1.2.13). Catalysed by fructose-bisphosphate aldolase, class II: fba, CTK_C05370.
9. From the product of step 7: D-Erythrose 4-phosphate + D-Fructose 6-phosphate <=> Sedoheptulose 7-phosphate + D-Glyceraldehyde 3-phosphate. Reaction R08575 (CTK_C23740), as in step 2 of module M00007.
10. From the product of step 8: Sedoheptulose 1,7-bisphosphate <=> Sedoheptulose 7-phosphate. Reaction R01845. No gene is listed for this step.
11. Sedoheptulose 7-phosphate + D-Glyceraldehyde 3-phosphate <=> D-Ribose 5-phosphate + D-Xylulose 5-phosphate. Reaction R01641 (CTK_C07540, CTK_C07550, tkt, CTK_C23750), as in step 3 of module M00007.
12. D-Ribose 5-phosphate <=> D-Ribulose 5-phosphate. Reaction R01056 (rpiA, rpiB, CTK_C23730), as in step 5 of module M00007.
13. From the product of step 11: D-Xylulose 5-phosphate <=> D-Ribulose 5-phosphate. Reaction R01529 (rpe), as in step 4 of module M00007.
14. D-Ribulose 5-phosphate <=> D-Ribulose 1,5-bisphosphate. Reaction R01523. No gene is listed for this step.

Pentose phosphate pathway (Pentose phosphate cycle) (module M00004, partly present)
1. beta-D-Glucose 6-phosphate <=> D-Glucono-1,5-lactone 6-phosphate. Reaction R02736 or R10907. No gene is listed for this step.
2. D-Glucono-1,5-lactone 6-phosphate <=> 6-Phospho-D-gluconate. Reaction R02035. No gene is listed for this step.
3. 6-Phospho-D-gluconate <=> D-Ribulose 5-phosphate. Reaction R01528 or R10221. No gene is listed for this step.
4. D-Ribulose 5-phosphate <=> D-Xylulose 5-phosphate. Reaction R01529 (rpe), as in step 4 of module M00007.
5. From the product of step 3: D-Ribulose 5-phosphate <=> D-Ribose 5-phosphate. Reaction R01056 (rpiA, rpiB, CTK_C23730), as in step 5 of module M00007.
6. D-Ribose 5-phosphate + D-Xylulose 5-phosphate <=> Sedoheptulose 7-phosphate + D-Glyceraldehyde 3-phosphate. Reaction R01641 (CTK_C07540, CTK_C07550, tkt, CTK_C23750), as in step 3 of module M00007.
7. Sedoheptulose 7-phosphate + D-Glyceraldehyde 3-phosphate <=> D-Erythrose 4-phosphate + D-Fructose 6-phosphate. Reaction R08575 (CTK_C23740), as in step 2 of module M00007.
8. D-Erythrose 4-phosphate + D-Xylulose 5-phosphate <=> D-Fructose 6-phosphate + D-Glyceraldehyde 3-phosphate. Reaction R01067 (CTK_C07540, CTK_C07550, tkt, CTK_C23750), as in step 1 of module M00007.
9. D-Fructose 6-phosphate <=> alpha-D-Glucose 6-phosphate. alpha-D-Glucose 6-phosphate <=> D-Fructose 6-phosphate (R13199, EC 5.3.1.9). Catalysed by glucose-6-phosphate isomerase: pgi (CTK_C26180).
10. alpha-D-Glucose 6-phosphate <=> beta-D-Glucose 6-phosphate (R02739, EC 5.3.1.9). Catalysed by glucose-6-phosphate isomerase: pgi.

Assimilatory sulfate reduction, sulfate => H2S (module M00176, partly present)
1. Sulfate <=> Adenylyl sulfate. ATP + Sulfate <=> Diphosphate + Adenylyl sulfate (R00529, EC 2.7.7.4). Catalysed by bifunctional enzyme CysN/CysC: cysN (CTK_C12920); sulfate adenylyltransferase subunit 2: cysD (CTK_C12910).
2. Adenylyl sulfate <=> 3'-Phosphoadenylyl sulfate. ATP + Adenylyl sulfate <=> ADP + 3'-Phosphoadenylyl sulfate (R00509, EC 2.7.1.25). Catalysed by adenylylsulfate kinase: CTK_C12850; bifunctional enzyme CysN/CysC: cysN.
3. 3'-Phosphoadenylyl sulfate <=> Sulfite. Reaction R02021. No gene is listed for this step.
4. Sulfite <=> Hydrogen sulfide. Hydrogen sulfide + 3 NADP+ + 3 H2O <=> Sulfite + 3 NADPH + 3 H+ (R00858, EC 1.8.1.2). Catalysed by anaerobic sulfite reductase subunit C: asrC (CTK_C05900); anaerobic sulfite reductase subunit A: asrA (CTK_C05880); anaerobic sulfite reductase subunit B: asrB (CTK_C05890). Alternatively: Hydrogen sulfide + 6 Oxidized ferredoxin + 3 H2O <=> Sulfite + 6 Reduced ferredoxin + 6 H+ (R00859, EC 1.8.7.1). Catalysed by sulfite reductase (ferredoxin): sir (CTK_C28180).

Further reactions
- Acetyl-CoA <=> Malonyl-CoA. ATP + Acetyl-CoA + HCO3- <=> ADP + Orthophosphate + Malonyl-CoA (R00742, EC 6.4.1.2). Catalysed by acetyl-CoA carboxylase, biotin carboxylase subunit: CTK_C13770, accC (CTK_C29990); acetyl-CoA carboxylase carboxyl transferase subunit alpha: accA (CTK_C29970); acetyl-CoA carboxylase carboxyl transferase subunit beta: accD (CTK_C29980); acetyl-CoA carboxylase biotin carboxyl carrier protein: CTK_C13760, accB (CTK_C30010).
- Fumarate <=> (S)-Malate. (S)-Malate <=> Fumarate + H2O (R01082, EC 4.2.1.2). Catalysed by fumarate hydratase subunit alpha: CTK_C28490; fumarate hydratase subunit beta: CTK_C28480.
- 4-Hydroxybutyryl-CoA <=> Crotonoyl-CoA. 4-Hydroxybutyryl-CoA <=> Crotonoyl-CoA + H2O (R10782, EC 4.2.1.120). Catalysed by 4-hydroxybutyryl-CoA dehydratase / vinylacetyl-CoA-Delta-isomerase: abfD (CTK_C07640).
- Acetoacetyl-CoA <=> Acetyl-CoA. 2 Acetyl-CoA <=> CoA + Acetoacetyl-CoA (R00238, EC 2.3.1.9). Catalysed by acetyl-CoA C-acetyltransferase: thl (CTK_C01450), CTK_C22290.
- 2-Hydroxymuconate <=> gamma-Oxalocrotonate (R03966, EC 5.3.2.6). Catalysed by 4-oxalocrotonate tautomerase: CTK_C11360.
- 2-Hydroxy-5-methyl-cis,cis-muconate <=> 2-Oxo-5-methyl-cis-muconate (R05389, EC 5.3.2.6). Catalysed by 4-oxalocrotonate tautomerase: CTK_C11360.
- Acetyl-CoA <=> Pyruvate. 2 Reduced ferredoxin + Acetyl-CoA + CO2 + 2 H+ <=> 2 Oxidized ferredoxin + Pyruvate + CoA (R01196, EC 1.2.7.1). Catalysed by pyruvate-ferredoxin/flavodoxin oxidoreductase: CTK_C21650, CTK_C25530.
- Acetyl-CoA <=> Pyruvate. Pyruvate + CoA + Oxidized flavodoxin <=> Acetyl-CoA + CO2 + Reduced flavodoxin (R10866, EC 1.2.8.1). Catalysed by pyruvate-ferredoxin/flavodoxin oxidoreductase: CTK_C21650, CTK_C25530.
- Pyruvate <=> Phosphoenolpyruvate. ATP + Pyruvate + Orthophosphate <=> AMP + Phosphoenolpyruvate + Diphosphate (R00206, EC 2.7.9.1). Catalysed by pyruvate, orthophosphate dikinase: ppdK (CTK_C24060).
- Pyruvate <=> Oxaloacetate. ATP + Pyruvate + HCO3- <=> ADP + Orthophosphate + Oxaloacetate (R00344, EC 6.4.1.1). Catalysed by pyruvate carboxylase: pyc (CTK_C26460).
- Isocitrate <=> cis-Aconitate. Isocitrate <=> cis-Aconitate + H2O (R01900, EC 4.2.1.3). Catalysed by aconitate hydratase: citB (CTK_C06620).
- cis-Aconitate <=> Citrate. Citrate <=> cis-Aconitate + H2O (R01325, EC 4.2.1.3). Catalysed by aconitate hydratase: citB.
- (R)-3-Hydroxybutanoyl-CoA <=> Crotonoyl-CoA. (R)-3-Hydroxybutanoyl-CoA <=> Crotonoyl-CoA + H2O (R03027, EC 4.2.1.55). Catalysed by 3-hydroxybutyryl-CoA dehydratase: CTK_C16670.
- Oxaloacetate + Acetyl-CoA <=> Citrate. Citrate + CoA <=> Acetyl-CoA + H2O + Oxaloacetate (R00351, EC 2.3.3.3). Catalysed by citrate (Re)-synthase: CTK_C06610.
- 2-Oxoglutarate <=> L-Glutamate. L-Glutamate + NADP+ + H2O <=> 2-Oxoglutarate + Ammonia + NADPH + H+ (R00248, EC 1.4.1.13, 1.4.1.4). Catalysed by glutamate dehydrogenase (NADP+): gdh (CTK_C05620); glutamate synthase (NADPH) large chain: gltA (CTK_C16330); glutamate synthase (NADPH) small chain: gltB (CTK_C16320), nfnB (CTK_C26310).
- 5-Aminopentanoate <=> 5-Oxopentanoate. 5-Aminopentanoate + 2-Oxoglutarate <=> 5-Oxopentanoate + L-Glutamate (R02274, EC 2.6.1.48). Catalysed by 4-aminobutyrate aminotransferase / (S)-3-amino-2-methylpropionate transaminase / 5-aminovalerate transaminase: gabT (CTK_C03240), CTK_C28250.
- Glycine <=> L-Serine. 5,10-Methylenetetrahydrofolate + Glycine + H2O <=> Tetrahydrofolate + L-Serine (R00945, EC 2.1.2.1). Catalysed by glycine hydroxymethyltransferase: glyA (CTK_C19120).
- Hydroxypyruvate <=> D-Glycerate. D-Glycerate + NAD+ <=> Hydroxypyruvate + NADH + H+ (R01388, EC 1.1.1.29, 1.1.1.81). Catalysed by glycerate dehydrogenase: CTK_C02700; glyoxylate/hydroxypyruvate/2-ketogluconate reductase: CTK_C12640.
- D-Glycerate <=> 2-Phospho-D-glycerate. D-Glycerate + ATP <=> 2-Phospho-D-glycerate + ADP (R08572, EC 2.7.1.165). Catalysed by glycerate 2-kinase: glxK (CTK_C07370).
- 2-Phospho-D-glycerate <=> Phosphoenolpyruvate. 2-Phospho-D-glycerate <=> Phosphoenolpyruvate + H2O (R00658, EC 4.2.1.11). Catalysed by enolase 1/2/3: eno (CTK_C02290).
- (3S)-3-Hydroxyadipyl-CoA <=> 3-Oxoadipyl-CoA. (3S)-3-Hydroxyadipyl-CoA + NAD+ <=> 3-Oxoadipyl-CoA + NADH + H+ (R06941, EC 1.1.1.157). Catalysed by 3-hydroxybutyryl-CoA dehydrogenase: hbd (CTK_C26330).
- CO2 <=> CO. CO + H2O + 2 Oxidized ferredoxin <=> CO2 + 2 Reduced ferredoxin + 2 H+ (R07157, EC 1.2.7.4). Catalysed by anaerobic carbon-monoxide dehydrogenase catalytic subunit: cooS (CTK_C21760).
- Formate + Tetrahydrofolate <=> 10-Formyltetrahydrofolate. Tetrahydrofolate + Formate + ATP <=> ADP + Orthophosphate + 10-Formyltetrahydrofolate (R00943, EC 6.3.4.3). Catalysed by formate--tetrahydrofolate ligase: fhs (CTK_C26550).
- 10-Formyltetrahydrofolate <=> 5,10-Methenyltetrahydrofolate. 5,10-Methenyltetrahydrofolate + H2O <=> 10-Formyltetrahydrofolate + H+ (R01655, EC 3.5.4.9). Catalysed by methylenetetrahydrofolate dehydrogenase (NADP+) / methenyltetrahydrofolate cyclohydrolase: folD (CTK_C26530).
- 5,10-Methenyltetrahydrofolate <=> 5,10-Methylenetetrahydrofolate. 5,10-Methylenetetrahydrofolate + NADP+ <=> 5,10-Methenyltetrahydrofolate + NADPH (R01220, EC 1.5.1.5). Catalysed by methylenetetrahydrofolate dehydrogenase (NADP+) / methenyltetrahydrofolate cyclohydrolase: folD.
- (2R)-O-Phospho-3-sulfolactate <=> (2R)-3-Sulfolactate. (2R)-O-Phospho-3-sulfolactate + H2O <=> (2R)-3-Sulfolactate + Orthophosphate (R05789, EC 3.1.3.71). Catalysed by 2-phosphosulfolactate phosphatase: CTK_C29650.
- (2R)-3-Sulfolactate <=> 3-Sulfopyruvate. (2R)-3-Sulfolactate + NAD+ <=> 3-Sulfopyruvate + NADH + H+ (R07136, EC 1.1.1.337). Catalysed by L-2-hydroxycarboxylate dehydrogenase (NAD+): mdh (CTK_C26970).
- L-Aspartate <=> 4-Phospho-L-aspartate. ATP + L-Aspartate <=> ADP + 4-Phospho-L-aspartate (R00480, EC 2.7.2.4). Catalysed by aspartate kinase: dapG (CTK_C17700), lysC (CTK_C26890).
- 4-Phospho-L-aspartate <=> L-Aspartate 4-semialdehyde. L-Aspartate 4-semialdehyde + Orthophosphate + NADP+ <=> 4-Phospho-L-aspartate + NADPH + H+ (R02291, EC 1.2.1.11). Catalysed by aspartate-semialdehyde dehydrogenase: asd (CTK_C25170).
- Ascorbate <=> L-Ascorbate 6-phosphate. Protein N(pi)-phospho-L-histidine + Ascorbate <=> Protein histidine + L-Ascorbate 6-phosphate (R07671, EC 2.7.1.194). Catalysed by ascorbate PTS system EIIA or EIIAB component: CTK_C13850; ascorbate PTS system EIIB component: CTK_C13860; ascorbate PTS system EIIC component: CTK_C13870.
- L-Ribulose 5-phosphate <=> D-Xylulose 5-phosphate (R05850, EC 5.1.3.4). Catalysed by L-ribulose-5-phosphate 4-epimerase: CTK_C23690.
- D-Fructose 6-phosphate <=> D-Fructose 1,6-bisphosphate. ATP + D-Fructose 6-phosphate <=> ADP + D-Fructose 1,6-bisphosphate (R00756, EC 2.7.1.11). Catalysed by 6-phosphofructokinase 1: CTK_C07630, pfkA (CTK_C27660).
- Adenylyl sulfate <=> Sulfite. AMP + Sulfite + FAD <=> Adenylyl sulfate + FADH2 (R08553, EC 1.8.99.2). Catalysed by adenylylsulfate reductase, subunit A: CTK_C12860; adenylylsulfate reductase, subunit B: CTK_C12870.
- Nitrite <=> Ammonia. Ammonia + 2 H2O + 6 Oxidized ferredoxin <=> Nitrite + 6 Reduced ferredoxin + 6 H+ (R00790, EC 1.7.7.1). Catalysed by ferredoxin-nitrite reductase: CTK_C07770.
- Acetylene <=> Ethylene. Acetylene + Reduced ferredoxin + 2 H+ + ATP + H2O <=> Ethylene + Oxidized ferredoxin + ADP + Orthophosphate (R05496, EC 1.18.6.1). Catalysed by nitrogenase molybdenum-iron protein alpha chain: CTK_C14660, CTK_C14940, nifD (CTK_C15160), nifD (CTK_C30230); nitrogenase iron protein NifH: nifH (CTK_C15030), nifH (CTK_C16040), nifH (CTK_C30260); nitrogenase molybdenum-iron protein beta chain: CTK_C14670, CTK_C14950, nifK (CTK_C15170), CTK_C15930, nifK (CTK_C30220).
- Glycolate <=> Glyoxylate. Glycolate + NADP+ <=> Glyoxylate + NADPH + H+ (R00465, EC 1.1.1.79). Catalysed by glyoxylate/hydroxypyruvate/2-ketogluconate reductase: CTK_C12640.
- Glycolate <=> Glyoxylate. Glycolate + NAD+ <=> Glyoxylate + NADH + H+ (R00717, EC 1.1.1.29). Catalysed by glycerate dehydrogenase: CTK_C02700.
- Pyruvate <=> Phosphoenolpyruvate. ATP + Pyruvate <=> ADP + Phosphoenolpyruvate (R00200, EC 2.7.1.40). Catalysed by pyruvate kinase: pyk (CTK_C27650).
- Pyruvate <=> Acetyl-CoA. Pyruvate + CoA + NAD+ <=> Acetyl-CoA + CO2 + NADH + H+ (R00209, EC 1.2.1.104). Catalysed by dihydrolipoyl dehydrogenase: acoL (CTK_C13140); pyruvate dehydrogenase E2 component (dihydrolipoyllysine-residue acetyltransferase): acoC (CTK_C13130).
- Pyruvate <=> Acetyl-CoA. Acetyl-CoA + Formate <=> CoA + Pyruvate (R00212, EC 2.3.1.54). Catalysed by formate C-acetyltransferase: pflB (CTK_C22190).
- (S)-3-Hydroxybutanoyl-CoA <=> Acetoacetyl-CoA. (S)-3-Hydroxybutanoyl-CoA + NADP+ <=> Acetoacetyl-CoA + NADPH + H+ (R01976, EC 1.1.1.157). Catalysed by 3-hydroxybutyryl-CoA dehydrogenase: hbd.
- L-Glutamate <=> L-Glutamine. 2 L-Glutamate + NADP+ <=> L-Glutamine + 2-Oxoglutarate + NADPH + H+ (R00114, EC 1.4.1.13). Catalysed by glutamate synthase (NADPH) large chain: gltA; glutamate synthase (NADPH) small chain: gltB, nfnB.
- 2-Oxoglutarate <=> Succinyl-CoA. 2-Oxoglutarate + CoA + NAD+ <=> Succinyl-CoA + CO2 + NADH + H+ (R08549, EC 1.2.1.105). Catalysed by dihydrolipoyl dehydrogenase: acoL.
- 4-Aminobutanoate <=> Succinate semialdehyde. 4-Aminobutanoate + 2-Oxoglutarate <=> Succinate semialdehyde + L-Glutamate (R01648, EC 2.6.1.19). Catalysed by 4-aminobutyrate aminotransferase / (S)-3-amino-2-methylpropionate transaminase / 5-aminovalerate transaminase: gabT, CTK_C28250.
- L-Glutamate <=> L-Glutamyl-tRNA(Glu). tRNA(Glu) + L-Glutamate + ATP <=> L-Glutamyl-tRNA(Glu) + Diphosphate + AMP (R05578, EC 6.1.1.17). Catalysed by glutamyl-tRNA synthetase: gltX (CTK_C17530).
- L-Glutamyl-tRNA(Glu) <=> (S)-4-Amino-5-oxopentanoate. L-Glutamyl-tRNA(Glu) + NADPH + H+ <=> (S)-4-Amino-5-oxopentanoate + tRNA(Glu) + NADP+ (R04109, EC 1.2.1.70). Catalysed by glutamyl-tRNA reductase: hemA (CTK_C27420).
- (S)-4-Amino-5-oxopentanoate <=> 5-Aminolevulinate. 5-Aminolevulinate <=> (S)-4-Amino-5-oxopentanoate (R02272, EC 5.4.3.8). Catalysed by glutamate-1-semialdehyde 2,1-aminomutase: hemL (CTK_C27430).
- 5-Aminolevulinate <=> Porphobilinogen. 2 5-Aminolevulinate <=> Porphobilinogen + 2 H2O (R00036, EC 4.2.1.24). Catalysed by porphobilinogen synthase: hemB (CTK_C09400).
- Porphobilinogen <=> Hydroxymethylbilane. 4 Porphobilinogen + H2O <=> Hydroxymethylbilane + 4 Ammonia (R00084, EC 2.5.1.61). Catalysed by hydroxymethylbilane synthase: hemC (CTK_C09380).
- Hydroxymethylbilane <=> Uroporphyrinogen III. Hydroxymethylbilane <=> Uroporphyrinogen III + H2O (R03165, EC 4.2.1.75). Catalysed by uroporphyrinogen III methyltransferase / synthase: hemD (CTK_C09390).
- Uroporphyrinogen III <=> Precorrin 2. 2 S-Adenosyl-L-methionine + Uroporphyrinogen III <=> 2 S-Adenosyl-L-homocysteine + Precorrin 2 (R03194, EC 2.1.1.107). Catalysed by uroporphyrinogen III methyltransferase / synthase: hemD.
- Isocitrate <=> 2-Oxoglutarate. Isocitrate + NAD+ <=> 2-Oxoglutarate + CO2 + NADH + H+ (R00709, EC 1.1.1.41). Catalysed by isocitrate dehydrogenase (NAD+): citC (CTK_C06630).
- 3-Phospho-D-glycerate <=> 3-Phosphonooxypyruvate. 3-Phospho-D-glycerate + NAD+ <=> 3-Phosphonooxypyruvate + NADH + H+ (R01513, EC 1.1.1.95). Catalysed by D-3-phosphoglycerate dehydrogenase / 2-oxoglutarate reductase: serA (CTK_C00370).
- Glycerone phosphate <=> Methylglyoxal. Glycerone phosphate <=> Methylglyoxal + Orthophosphate (R01016, EC 4.2.3.3). Catalysed by methylglyoxal synthase: mgsA (CTK_C24500).
- D-Ribose 5-phosphate <=> 5-Phospho-alpha-D-ribose 1-diphosphate. ATP + D-Ribose 5-phosphate <=> AMP + 5-Phospho-alpha-D-ribose 1-diphosphate (R01049, EC 2.7.6.1). Catalysed by ribose-phosphate pyrophosphokinase: prs (CTK_C29510).
- D-Lysine <=> 6-Amino-2-oxohexanoate. D-Lysine + 2-Oxo acid <=> 6-Amino-2-oxohexanoate + D-Amino acid (R02851, EC 2.6.1.21). Catalysed by D-alanine transaminase: dat (CTK_C03180), CTK_C13690.
- L-Serine <=> O-Acetyl-L-serine. L-Serine + Acetyl-CoA <=> O-Acetyl-L-serine + CoA (R00586, EC 2.3.1.30). Catalysed by serine O-acetyltransferase: cysE (CTK_C02100).
- Hydrogen sulfide + O-Acetyl-L-serine <=> Acetate + L-Cysteine. O-Acetyl-L-serine + Hydrogen sulfide <=> L-Cysteine + Acetate (R00897, EC 2.5.1.47). Catalysed by cysteine synthase: cysK (CTK_C02090), mccA (CTK_C15190).
- L-Serine <=> 5,10-Methylenetetrahydromethanopterin. L-Serine + 5,6,7,8-Tetrahydromethanopterin <=> 5,10-Methylenetetrahydromethanopterin + Glycine + H2O (R09099, EC 2.1.2.1). Catalysed by glycine hydroxymethyltransferase: glyA.
- 2-Phospho-D-glycerate <=> 3-Phospho-D-glycerate (R01518, EC 5.4.2.12). Catalysed by 2,3-bisphosphoglycerate-independent phosphoglycerate mutase: gpmM (CTK_C02280).
- alpha-D-Glucose 6-phosphate <=> beta-D-Fructose 6-phosphate (R02740, EC 5.3.1.9). Catalysed by glucose-6-phosphate isomerase: pgi.
- D-Gluconic acid <=> 2-Keto-D-gluconic acid. D-Gluconic acid + NADP+ <=> 2-Keto-D-gluconic acid + NADPH + H+ (R01739, EC 1.1.1.215). Catalysed by glyoxylate/hydroxypyruvate/2-ketogluconate reductase: CTK_C12640.
- L-Aspartate 4-semialdehyde <=> (2S,4S)-4-Hydroxy-2,3,4,5-tetrahydrodipicolinate. L-Aspartate 4-semialdehyde + Pyruvate <=> (2S,4S)-4-Hydroxy-2,3,4,5-tetrahydrodipicolinate + H2O (R10147, EC 4.3.3.7). Catalysed by 4-hydroxy-tetrahydrodipicolinate synthase: dapA (CTK_C25180).
- Xanthine <=> Urate. Xanthine + NAD+ + H2O <=> Urate + NADH + H+ (R02103, EC 1.17.1.4). Catalysed by xanthine dehydrogenase FAD-binding subunit: CTK_C07960.
- Ammonia <=> L-Glutamine. ATP + L-Glutamate + Ammonia <=> ADP + Orthophosphate + L-Glutamine (R00253, EC 6.3.1.2). Catalysed by glutamine synthetase: glnA (CTK_C16310), glnA (CTK_C29740).
- 3'-Phosphoadenylyl sulfate <=> Adenylyl sulfate. 3'-Phosphoadenylyl sulfate + H2O <=> Adenylyl sulfate + Orthophosphate (R00508, EC 3.1.3.7). Catalysed by bifunctional oligoribonuclease and PAP phosphatase NrnA: CTK_C17770.
- Hydrogen sulfide <=> Sulfite. Sulfite + 3 NADH + 3 H+ <=> Hydrogen sulfide + 3 NAD+ + 3 H2O (R10146). Catalysed by anaerobic sulfite reductase subunit C: asrC; anaerobic sulfite reductase subunit A: asrA; anaerobic sulfite reductase subunit B: asrB.
- Nitrogen <=> Ammonia. 16 ATP + Nitrogen + 8 Reduced ferredoxin + 8 H+ + 16 H2O <=> 16 Orthophosphate + 16 ADP + 8 Oxidized ferredoxin + 2 Ammonia + Hydrogen (R05185, EC 1.18.6.1). Catalysed by nitrogenase molybdenum-iron protein alpha chain: CTK_C14660, CTK_C14940, nifD; nitrogenase iron protein NifH: nifH; nitrogenase molybdenum-iron protein beta chain: CTK_C14670, CTK_C14950, nifK, CTK_C15930.
- Thiosulfate <=> Sulfite. Thiosulfate + Cyanide ion <=> Sulfite + Thiocyanate (R01931, EC 2.8.1.1). Catalysed by thiosulfate sulfurtransferase: CTK_C14520.
- D-Glucose 1-phosphate <=> UDP-glucose. UTP + D-Glucose 1-phosphate <=> Diphosphate + UDP-glucose (R00289, EC 2.7.7.9). Catalysed by UTP--glucose-1-phosphate uridylyltransferase: CTK_C04830, CTK_C04880, CTK_C08630, CTK_C22140.
- O-Phospho-L-serine <=> L-Serine. O-Phospho-L-serine + H2O <=> L-Serine + Orthophosphate (R00582, EC 3.1.3.3). Catalysed by phosphoserine phosphatase: CTK_C28230.
- D-Fructose 1-phosphate <=> Glycerone phosphate. D-Fructose 1-phosphate <=> Glycerone phosphate + D-Glyceraldehyde (R02568, EC 4.1.2.13). Catalysed by fructose-bisphosphate aldolase, class II: fba, CTK_C05370.
- alpha-D-Glucose <=> beta-D-Glucose (R01602, EC 5.1.3.3). Catalysed by aldose 1-epimerase: galM (CTK_C21050).
- beta-D-Glucose <=> beta-D-Glucose 6-phosphate. ATP + beta-D-Glucose <=> ADP + beta-D-Glucose 6-phosphate (R01600, EC 2.7.1.2). Catalysed by glucokinase: CTK_C15270.
- alpha-D-Glucose <=> alpha-D-Glucose 6-phosphate. ATP + alpha-D-Glucose <=> ADP + alpha-D-Glucose 6-phosphate (R01786, EC 2.7.1.2). Catalysed by glucokinase: CTK_C15270.
- D-Glucose 1-phosphate <=> alpha-D-Glucose 6-phosphate (R00959, EC 5.4.2.2). Catalysed by phosphoglucomutase: pgm (CTK_C08610).
- Butanoyl-CoA <=> Crotonoyl-CoA. Butanoyl-CoA + FAD <=> FADH2 + Crotonoyl-CoA (R01175, EC 1.3.8.1). Catalysed by butyryl-CoA dehydrogenase: CTK_C06880, bcd1 (CTK_C26360), bcd4 (CTK_C28050).
- myo-Inositol <=> 2,4,6/3,5-Pentahydroxycyclohexanone. myo-Inositol + NAD+ <=> 2,4,6/3,5-Pentahydroxycyclohexanone + NADH + H+ (R01183, EC 1.1.1.18). Catalysed by myo-inositol 2-dehydrogenase / D-chiro-inositol 1-dehydrogenase: CTK_C07520, CTK_C07570, CTK_C07600.
- 2,4,6/3,5-Pentahydroxycyclohexanone <=> 3D-3,5/4-Trihydroxycyclohexane-1,2-dione. 2,4,6/3,5-Pentahydroxycyclohexanone <=> 3D-3,5/4-Trihydroxycyclohexane-1,2-dione + H2O (R02782, EC 4.2.1.44). Catalysed by inosose dehydratase: CTK_C07510.
- 3D-3,5/4-Trihydroxycyclohexane-1,2-dione <=> 5-Deoxy-D-glucuronate. 3D-3,5/4-Trihydroxycyclohexane-1,2-dione + H2O <=> 5-Deoxy-D-glucuronate (R08603, EC 3.7.1.22). Catalysed by 3D-(3,5/4)-trihydroxycyclohexane-1,2-dione acylhydrolase (decyclizing): CTK_C07500.
- 5-Deoxy-D-glucuronate <=> 2-Deoxy-5-keto-D-gluconic acid (R08503, EC 5.3.1.30). Catalysed by 5-deoxy-glucuronate isomerase: CTK_C05390, CTK_C07530.
- 2-Deoxy-5-keto-D-gluconic acid <=> 2-Deoxy-5-keto-D-gluconic acid 6-phosphate. 2-Deoxy-5-keto-D-gluconic acid + ATP <=> 2-Deoxy-5-keto-D-gluconic acid 6-phosphate + ADP (R05661, EC 2.7.1.92). Catalysed by 5-dehydro-2-deoxygluconokinase: CTK_C05380.
- Benzoyl phosphate <=> Benzoate. Benzoyl phosphate + H2O <=> Benzoate + Orthophosphate (R01421, EC 3.6.1.7). Catalysed by acylphosphatase: CTK_C16250.
- L-Homoserine <=> O-Phospho-L-homoserine. ATP + L-Homoserine <=> ADP + O-Phospho-L-homoserine (R01771, EC 2.7.1.39). Catalysed by homoserine kinase: thrB (CTK_C24690).
- O-Phospho-L-homoserine <=> L-Threonine. O-Phospho-L-homoserine + H2O <=> L-Threonine + Orthophosphate (R01466, EC 4.2.3.1). Catalysed by threonine synthase: thrC (CTK_C08290), thrC (CTK_C16010).
- L-Homoserine <=> L-Aspartate 4-semialdehyde. L-Homoserine + NAD+ <=> L-Aspartate 4-semialdehyde + NADH + H+ (R01773, EC 1.1.1.3). Catalysed by homoserine dehydrogenase: hom (CTK_C20680), hom (CTK_C24700).
- L-Homoserine <=> L-Aspartate 4-semialdehyde. L-Homoserine + NADP+ <=> L-Aspartate 4-semialdehyde + NADPH + H+ (R01775, EC 1.1.1.3). Catalysed by homoserine dehydrogenase: hom.
- L-Homoserine <=> O-Succinyl-L-homoserine. Succinyl-CoA + L-Homoserine <=> CoA + O-Succinyl-L-homoserine (R01777, EC 2.3.1.46). Catalysed by homoserine O-succinyltransferase/O-acetyltransferase: metA (CTK_C06640), metA (CTK_C09190).
- (S)-Lactate <=> Pyruvate. (S)-Lactate + NAD+ <=> Pyruvate + NADH + H+ (R00703, EC 1.1.1.27). Catalysed by L-lactate dehydrogenase: ldh (CTK_C07420), CTK_C11900.
- (S)-Lactate <=> (S)-Malate. (S)-Malate <=> (S)-Lactate + CO2 (R11074, EC 4.1.1.101). Catalysed by malolactic enzyme: malS (CTK_C00760).
- N-Succinyl-LL-2,6-diaminoheptanedioate <=> LL-2,6-Diaminoheptanedioate. N-Succinyl-LL-2,6-diaminoheptanedioate + H2O <=> Succinate + LL-2,6-Diaminoheptanedioate (R02734, EC 3.5.1.18). Catalysed by succinyl-diaminopimelate desuccinylase: CTK_C26940.
- LL-2,6-Diaminoheptanedioate <=> meso-2,6-Diaminoheptanedioate (R02735, EC 5.1.1.7). Catalysed by diaminopimelate epimerase: dapF (CTK_C19770).
- meso-2,6-Diaminoheptanedioate <=> L-Lysine. meso-2,6-Diaminoheptanedioate <=> L-Lysine + CO2 (R00451, EC 4.1.1.20). Catalysed by diaminopimelate decarboxylase: lysA (CTK_C26880).
- D-Fructose <=> D-Fructose 1-phosphate. Protein N(pi)-phospho-L-histidine + D-Fructose <=> Protein histidine + D-Fructose 1-phosphate (R03232, EC 2.7.1.202). Catalysed by fructose PTS system EIIBC or EIIC component: fruA (CTK_C06320).
- Butanal <=> 1-Butanol. Butanal + NADH + H+ <=> 1-Butanol + NAD+ (R03544, EC 1.1.1.-). Catalysed by butanol dehydrogenase: CTK_C09220, CTK_C26000.
- Butanal <=> 1-Butanol. Butanal + NADPH + H+ <=> 1-Butanol + NADP+ (R03545, EC 1.1.1.-). Catalysed by butanol dehydrogenase: CTK_C09220, CTK_C26000.
- D-Allose 6-phosphate <=> D-Allulose 6-phosphate (R09030, EC 5.3.1.6). Catalysed by ribose 5-phosphate isomerase B: rpiB, CTK_C23730.
- 2,3,4,5-Tetrahydrodipicolinate <=> (2S,4S)-4-Hydroxy-2,3,4,5-tetrahydrodipicolinate. 2,3,4,5-Tetrahydrodipicolinate + NAD+ + H2O <=> (2S,4S)-4-Hydroxy-2,3,4,5-tetrahydrodipicolinate + NADH + H+ (R04198, EC 1.17.1.8). Catalysed by 4-hydroxy-tetrahydrodipicolinate reductase: dapB (CTK_C25190).
- 2,3,4,5-Tetrahydrodipicolinate <=> (2S,4S)-4-Hydroxy-2,3,4,5-tetrahydrodipicolinate. 2,3,4,5-Tetrahydrodipicolinate + NADP+ + H2O <=> (2S,4S)-4-Hydroxy-2,3,4,5-tetrahydrodipicolinate + NADPH + H+ (R04199, EC 1.17.1.8). Catalysed by 4-hydroxy-tetrahydrodipicolinate reductase: dapB.
- N-Succinyl-LL-2,6-diaminoheptanedioate <=> N-Succinyl-2-L-amino-6-oxoheptanedioate. N-Succinyl-LL-2,6-diaminoheptanedioate + 2-Oxoglutarate <=> N-Succinyl-2-L-amino-6-oxoheptanedioate + L-Glutamate (R04475, EC 2.6.1.17). Catalysed by acetylornithine/N-succinyldiaminopimelate aminotransferase: CTK_C02920, argD (CTK_C12020).
- Chloroacetic acid <=> Glycolate. Chloroacetic acid + H2O <=> Glycolate + Hydrochloric acid (R05287, EC 3.8.1.2). Catalysed by 2-haloacid dehalogenase: CTK_P00030.
- Phenylpropanoate <=> trans-Cinnamate. Phenylpropanoate + NAD+ <=> trans-Cinnamate + NADH + H+ (R02252, EC 1.3.1.31). Catalysed by 2-enoate reductase: enr (CTK_C06040), fldZ (CTK_C14420).
- Lactoyl-CoA <=> (S)-Lactate. Lactoyl-CoA + Acetate <=> (S)-Lactate + Acetyl-CoA (R05508, EC 2.8.3.1). Catalysed by propionate CoA-transferase: pct1 (CTK_C16610), pct2 (CTK_C28060).
- Urea-1-carboxylate <=> CO2. Urea-1-carboxylate + H2O <=> 2 CO2 + 2 Ammonia (R00005, EC 3.5.1.54). Catalysed by allophanate hydrolase: CTK_C20910.
- 2,4-Diamino-6-nitrotoluene <=> 2,4-Diamino-6-hydroxylaminotoluene (R08034, EC 1.2.7.4). Catalysed by anaerobic carbon-monoxide dehydrogenase catalytic subunit: cooS.
- 1D-chiro-Inositol <=> 1-Keto-D-chiro-inositol. 1D-chiro-Inositol + NAD+ <=> 1-Keto-D-chiro-inositol + NADH + H+ (R09951, EC 1.1.1.369). Catalysed by myo-inositol 2-dehydrogenase / D-chiro-inositol 1-dehydrogenase: CTK_C07520, CTK_C07570, CTK_C07600.
- 1-Keto-D-chiro-inositol <=> 2,4,6/3,5-Pentahydroxycyclohexanone (R09952, EC 5.3.99.11). Catalysed by 2-keto-myo-inositol isomerase: CTK_C07490.
- Guanidine <=> Carboxyguanidine. ATP + Guanidine + HCO3- <=> ADP + Orthophosphate + Carboxyguanidine (R13626, EC 6.3.4.26). Catalysed by urea/guanidine carboxylase: CTK_C20920.
- Carboxyguanidine <=> Urea-1-carboxylate. Carboxyguanidine + H2O <=> Urea-1-carboxylate + Ammonia (R13628, EC 3.5.1.140). Catalysed by carboxyguanidine deiminase: CTK_C21010; carboxyguanidine deiminase: CTK_C21000.

Modules complete in this genome
- Pentose phosphate pathway, non-oxidative phase, fructose-6P => ribose-5P (M00007)
- Phosphate acetyltransferase-acetate kinase pathway, acetyl-CoA => acetate (M00579)
- Nitrogen fixation, nitrogen => ammonia (M00175)
